methylerythritol phosphate pathway I in an organism or community that the file does not name
Subsystem of GCA_013009555.1 (dienerlab/2026_strain_course), a genome-scale metabolic model of an organism or community that the file does not name. It holds 14 reactions and 9 genes.

reaction | equation | compartment | EC | gene rule | PMID
rxn03907_c0: CTP: 2-C-Methyl-D-erythritol 4-phosphate cytidylyltransferase | CTP + 2-C-methyl-D-erythritol4-phosphate <=> PPi + 4--cytidine5-diphospho-2-C-methyl-D-erythritol | cytosol | 2.7.7.60 | CP046176_1_3703 | -
rxn03908_c0: ATP:4-(Cytidine 5'-diphospho)-2-C-methyl-D-erythritol 2-phosphotransferase | ATP + 4--cytidine5-diphospho-2-C-methyl-D-erythritol => H+ + ADP + 2-phospho-4--cytidine5-diphospho-2-C-methyl-D-erythritol | cytosol | 2.7.1.148 | CP046176_1_2461 | -
rxn03910_c0: 2-Phospho-4-(cytidine 5'-diphospho)-2-C-methyl-D-erythritol CMP-lyase (cyclizing) | 2-phospho-4--cytidine5-diphospho-2-C-methyl-D-erythritol => CMP + 2-C-methyl-D-erythritol2-4-cyclodiphosphate | cytosol | 4.6.1.12 | CP046176_1_392 | -
rxn05293_c0: 2C-methyl-D-erythritol 2,4 cyclodiphosphate dehydratase | H+ + NADH + 2-C-methyl-D-erythritol2-4-cyclodiphosphate => H2O + NAD + 1-Hydroxy-2-methyl-2-butenyl 4-diphosphate | cytosol | 1.17.7.3 | CP046176_1_250 | -
rxn04113_c0: isopentenyl-diphosphate:NAD(P)+ oxidoreductase | H+ + NADPH + 1-Hydroxy-2-methyl-2-butenyl 4-diphosphate => H2O + NADP + Isopentenyldiphosphate | cytosol | 1.17.7.4 | CP046176_1_671 | -
rxn00830_c0: Isopentenyl-diphosphate delta3-delta2-isomerase | Isopentenyldiphosphate <=> DMAPP | cytosol | 5.3.3.2 | - | -
rxn08352_c0: 1-hydroxy-2-methyl-2-(E)-butenyl 4-diphosphate reductase (dmpp) | H2O + NAD + DMAPP => H+ + NADH + 1-Hydroxy-2-methyl-2-butenyl 4-diphosphate | cytosol | 1.17.7.4 | CP046176_1_671 | -
rxn04996_c0: dimethyallyl diphosphate:NADP+ oxidoreductase | H+ + NADPH + 1-Hydroxy-2-methyl-2-butenyl 4-diphosphate => H2O + NADP + DMAPP | cytosol | 1.17.7.4 | CP046176_1_671 | -
rxn08756_c0: isopentenyl-diphosphate:NAD+ oxidoreductase | H+ + NADH + 1-Hydroxy-2-methyl-2-butenyl 4-diphosphate => H2O + NAD + Isopentenyldiphosphate | cytosol | 1.17.7.4 | CP046176_1_671 | -
rxn26477_c0: (E)-4-hydroxy-3-methylbut-2-enyl-diphosphate synthase | 2 H+ + 2-C-methyl-D-erythritol2-4-cyclodiphosphate + 2 Reducedferredoxin => H2O + 1-Hydroxy-2-methyl-2-butenyl 4-diphosphate + 2 Oxidizedferredoxin | cytosol | 1.17.7.3 | CP046176_1_250 | -
rxn03909_c0: 1-Deoxy-D-xylulose-5-phosphate pyruvate-lyase (carboxylating) | Pyruvate + H+ + Glyceraldehyde3-phosphate => CO2 + 1-deoxy-D-xylulose5-phosphate | cytosol | 2.2.1.7 | CP046176_1_2134 or CP046176_1_478 | -
rxn03958_c0: 1-Deoxy-D-xylulose-5-phosphate isomeroreductase | NADP + 2-C-methyl-D-erythritol4-phosphate <=> H+ + NADPH + 1-deoxy-D-xylulose5-phosphate | cytosol | 1.1.1.267 | CP046176_1_405 | -
rxn11409_c0: dTDP-4-amino-4,6-dideoxy-D-glucose acetyltransferase | Acetyl-CoA + dTDP-4-amino-4,6-dideoxy-D-galactose => H+ + CoA + dTDP-4-acetamido-4,6-dideoxy-D-galactose | cytosol | 4.6.1.12 | CP046176_1_3021 or CP046176_1_392 | -
rxn13773_c0: Isopentenyl phosphate isomerase | Isopentenyl phosphate <=> DMAP | cytosol | 5.3.3.2 | - | -